Pathway: Oxidative phosphorylation - Burkholderia sp. MS455
KEGG pathway buv00190
Organism: Burkholderia sp. MS455 (Prokaryotes > Bacteria > Betaproteobacteria > Burkholderia)
Derived from the reference map by orthology, which does not show that the pathway is active here.
Only part of this genome's gene assignments is listed here.
Class: Metabolism > Energy metabolism

Reactions:
  Succinate + Quinone => Fumarate + Hydroquinone. Quinone + Succinate <=> Hydroquinone + Fumarate (R02164, EC 1.3.5.1). Catalysed by succinate dehydrogenase membrane anchor subunit: sdhD (FPJ27_08955).
  Ubiquinone + NADH + H+ => Ubiquinol + NAD+. Ubiquinone + NADH + H+ + 4 H+ <=> Ubiquinol + NAD+ + 4 H+ (R11945, EC 7.1.1.2). Catalysed by NADH-quinone oxidoreductase subunit E: nuoE (FPJ27_31650); NADH-quinone oxidoreductase subunit F: nuoF (FPJ27_31645); NADH-quinone oxidoreductase subunit H: nuoH (FPJ27_31635); NADH-quinone oxidoreductase subunit I: nuoI (FPJ27_31630); NADH-quinone oxidoreductase subunit K: nuoK (FPJ27_31620); NADH-quinone oxidoreductase subunit L: nuoL (FPJ27_31615); NADH-quinone oxidoreductase subunit N: nuoN (FPJ27_31605).

Other genes on the map:
  cydX (FPJ27_28840): cytochrome bd-I ubiquinol oxidase subunit X [K00424; EC 7.1.1.7]
  cydX (FPJ27_34670): cytochrome bd-I ubiquinol oxidase subunit X [K00424; EC 7.1.1.7]
  cydB (FPJ27_03120): cytochrome bd ubiquinol oxidase subunit II [K00426; EC 7.1.1.7]
  cydB (FPJ27_18895): cytochrome bd ubiquinol oxidase subunit II [K00426; EC 7.1.1.7]
  cydB (FPJ27_34665): cytochrome bd ubiquinol oxidase subunit II [K00426; EC 7.1.1.7]
  ppk1 (FPJ27_26085): polyphosphate kinase [K00937; EC 2.7.4.1]
  atpB (FPJ27_20265): F-type H+-transporting ATPase subunit a [K02108]
  atpE (FPJ27_20270): F-type H+-transporting ATPase subunit c [K02110]
  atpD (FPJ27_20295): F-type H+/Na+-transporting ATPase subunit beta [K02112; EC 7.1.2.2, 7.2.2.1]
  atpG (FPJ27_14330): F-type H+-transporting ATPase subunit gamma [K02115]
  atpG (FPJ27_20290): F-type H+-transporting ATPase subunit gamma [K02115]
  FPJ27_34820: cytochrome c oxidase assembly protein [K02258]
  ctaD (FPJ27_06385): cytochrome c oxidase subunit I [K02274; EC 7.1.1.9]
  ctaD (FPJ27_34825): cytochrome c oxidase subunit I [K02274; EC 7.1.1.9]
  cyoB (FPJ27_30610): cytochrome o ubiquinol oxidase subunit I [K02298; EC 7.1.1.3]
  cyoB (FPJ27_34130): cytochrome o ubiquinol oxidase subunit I [K02298; EC 7.1.1.3]
  cyoD (FPJ27_30600): cytochrome o ubiquinol oxidase subunit IV [K02300]
  cyoD (FPJ27_34120): cytochrome o ubiquinol oxidase subunit IV [K02300]
  ppk2 (FPJ27_10250): polyphosphate kinase [K22468; EC 2.7.4.34]

Modules complete in this genome:
  NADH:quinone oxidoreductase, prokaryotes (M00144)
  Succinate dehydrogenase, prokaryotes (M00149)
  Cytochrome c oxidase, prokaryotes (M00155)
  F-type ATPase, prokaryotes and chloroplasts (M00157)
